A KEGG organism pathway
Organism: Burkholderia pseudomallei BPC006 (Prokaryotes > Bacteria > Betaproteobacteria > Burkholderia)
Derived from the reference map by orthology, which does not show that the pathway is active here.

## Reaction sequence 1
1. 5-Phospho-alpha-D-ribose 1-diphosphate + L-Glutamine => 5-Phosphoribosylamine. 5-Phosphoribosylamine + Diphosphate + L-Glutamate <=> L-Glutamine + 5-Phospho-alpha-D-ribose 1-diphosphate + H2O (R01072, EC 2.4.2.14). Catalysed by amidophosphoribosyltransferase: BPC006_II2274.
2. 5-Phosphoribosylamine => 5'-Phosphoribosylglycinamide. ATP + 5-Phosphoribosylamine + Glycine <=> ADP + Orthophosphate + 5'-Phosphoribosylglycinamide (R04144, EC 6.3.4.13). Catalysed by phosphoribosylamine---glycine ligase: BPC006_I1287.
3. 5'-Phosphoribosylglycinamide => 5'-Phosphoribosyl-N-formylglycinamide. 10-Formyltetrahydrofolate + 5'-Phosphoribosylglycinamide <=> Tetrahydrofolate + 5'-Phosphoribosyl-N-formylglycinamide (R04325, EC 2.1.2.2). Catalysed by phosphoribosylglycinamide formyltransferase 1: BPC006_I0960. Alternatively: Formate + ATP + 5'-Phosphoribosylglycinamide <=> ADP + Orthophosphate + 5'-Phosphoribosyl-N-formylglycinamide (R06974, EC 6.3.1.21). Catalysed by phosphoribosylglycinamide formyltransferase 2: BPC006_I1244.
4. 5'-Phosphoribosyl-N-formylglycinamide => 2-(Formamido)-N1-(5'-phosphoribosyl)acetamidine. ATP + 5'-Phosphoribosyl-N-formylglycinamide + L-Glutamine + H2O <=> ADP + Orthophosphate + 2-(Formamido)-N1-(5'-phosphoribosyl)acetamidine + L-Glutamate (R04463, EC 6.3.5.3). Catalysed by phosphoribosylformylglycinamidine synthase: BPC006_I2385.
5. 2-(Formamido)-N1-(5'-phosphoribosyl)acetamidine => Aminoimidazole ribotide. ATP + 2-(Formamido)-N1-(5'-phosphoribosyl)acetamidine <=> ADP + Orthophosphate + Aminoimidazole ribotide (R04208, EC 6.3.3.1). Catalysed by phosphoribosylformylglycinamidine cyclo-ligase: BPC006_I3349.
6. Aminoimidazole ribotide => 5-Carboxyamino-1-(5-phospho-D-ribosyl)imidazole. ATP + Aminoimidazole ribotide + HCO3- <=> ADP + Orthophosphate + 5-Carboxyamino-1-(5-phospho-D-ribosyl)imidazole (R07404, EC 6.3.4.18). Catalysed by 5-(carboxyamino)imidazole ribonucleotide synthase: BPC006_I0835.
7. 5-Carboxyamino-1-(5-phospho-D-ribosyl)imidazole <=> 1-(5-Phospho-D-ribosyl)-5-amino-4-imidazolecarboxylate (R07405, EC 5.4.99.18). Catalysed by 5-(carboxyamino)imidazole ribonucleotide mutase: BPC006_I0834.
8. 1-(5-Phospho-D-ribosyl)-5-amino-4-imidazolecarboxylate <=> 1-(5'-Phosphoribosyl)-5-amino-4-(N-succinocarboxamide)-imidazole. ATP + 1-(5-Phospho-D-ribosyl)-5-amino-4-imidazolecarboxylate + L-Aspartate <=> ADP + Orthophosphate + 1-(5'-Phosphoribosyl)-5-amino-4-(N-succinocarboxamide)-imidazole (R04591, EC 6.3.2.6). Catalysed by phosphoribosylaminoimidazole-succinocarboxamide synthase: BPC006_I0833.
9. 1-(5'-Phosphoribosyl)-5-amino-4-(N-succinocarboxamide)-imidazole <=> 1-(5'-Phosphoribosyl)-5-amino-4-imidazolecarboxamide. 1-(5'-Phosphoribosyl)-5-amino-4-(N-succinocarboxamide)-imidazole <=> Fumarate + 1-(5'-Phosphoribosyl)-5-amino-4-imidazolecarboxamide (R04559, EC 4.3.2.2). Catalysed by adenylosuccinate lyase: BPC006_I3486.
10. 1-(5'-Phosphoribosyl)-5-amino-4-imidazolecarboxamide => 1-(5'-Phosphoribosyl)-5-formamido-4-imidazolecarboxamide. 10-Formyltetrahydrofolate + 1-(5'-Phosphoribosyl)-5-amino-4-imidazolecarboxamide <=> Tetrahydrofolate + 1-(5'-Phosphoribosyl)-5-formamido-4-imidazolecarboxamide (R04560, EC 2.1.2.3). Catalysed by phosphoribosylaminoimidazolecarboxamide formyltransferase / IMP cyclohydrolase: BPC006_I3449.
11. 1-(5'-Phosphoribosyl)-5-formamido-4-imidazolecarboxamide <=> IMP. IMP + H2O <=> 1-(5'-Phosphoribosyl)-5-formamido-4-imidazolecarboxamide (R01127, EC 3.5.4.10). Catalysed by phosphoribosylaminoimidazolecarboxamide formyltransferase / IMP cyclohydrolase: BPC006_I3449.

## Reaction sequence 2 (genes listed for only part of it)
1. AMP => IMP. Reaction R00181. No gene is listed for this step.
2. IMP => Inosine. IMP + H2O <=> Inosine + Orthophosphate (R01126, EC 3.1.3.5). Catalysed by 5'/3'-nucleotidase: BPC006_I2283.
3. From the substrate of step 1: AMP => Adenosine. AMP + H2O <=> Adenosine + Orthophosphate (R00183, EC 3.1.3.5). Catalysed by 5'/3'-nucleotidase: BPC006_I2283.
4. Adenosine => Inosine. Adenosine + H2O <=> Inosine + Ammonia (R01560, EC 3.5.4.4). Catalysed by purine-nucleoside/S-methyl-5'-thioadenosine phosphorylase / adenosine deaminase: BPC006_I2249.
5. Inosine <=> Hypoxanthine. Inosine + Orthophosphate <=> Hypoxanthine + alpha-D-Ribose 1-phosphate (R01863, EC 2.4.2.1). Catalysed by purine-nucleoside/S-methyl-5'-thioadenosine phosphorylase / adenosine deaminase: BPC006_I2249.
6. Hypoxanthine => Xanthine. Hypoxanthine + NAD+ + H2O <=> Xanthine + NADH + H+ (R01768, EC 1.17.1.4). Catalysed by xanthine dehydrogenase small subunit: BPC006_I3241; xanthine dehydrogenase large subunit: BPC006_I3240.
7. Xanthine => Urate. Xanthine + NAD+ + H2O <=> Urate + NADH + H+ (R02103, EC 1.17.1.4). Catalysed by xanthine dehydrogenase small subunit: BPC006_I3241; xanthine dehydrogenase large subunit: BPC006_I3240.

## Reaction sequence 3
1. IMP => Xanthosine 5'-phosphate. IMP + NAD+ + H2O <=> Xanthosine 5'-phosphate + NADH + H+ (R01130, EC 1.1.1.205). Catalysed by IMP dehydrogenase: BPC006_I2499.
2. Xanthosine 5'-phosphate => GMP. ATP + Xanthosine 5'-phosphate + Ammonia <=> AMP + Diphosphate + GMP (R01230, EC 6.3.5.2). Catalysed by GMP synthase (glutamine-hydrolysing): BPC006_I2496, BPC006_I4116. Alternatively: ATP + Xanthosine 5'-phosphate + L-Glutamine + H2O <=> AMP + Diphosphate + GMP + L-Glutamate (R01231, EC 6.3.5.2). Catalysed by GMP synthase (glutamine-hydrolysing): BPC006_I2496, BPC006_I4116.
3. GMP <=> GDP. ATP + GMP <=> ADP + GDP (R00332, EC 2.7.4.8). Catalysed by guanylate kinase: BPC006_I3051.
4. GDP <=> GTP. ATP + GDP <=> ADP + GTP (R00330, EC 2.7.4.6). Catalysed by nucleoside-diphosphate kinase: BPC006_I2275.

## Reaction sequence 4
1. IMP => N6-(1,2-Dicarboxyethyl)-AMP. GTP + IMP + L-Aspartate <=> GDP + Orthophosphate + N6-(1,2-Dicarboxyethyl)-AMP (R01135, EC 6.3.4.4). Catalysed by adenylosuccinate synthase: BPC006_I2261.
2. N6-(1,2-Dicarboxyethyl)-AMP => AMP. N6-(1,2-Dicarboxyethyl)-AMP <=> Fumarate + AMP (R01083, EC 4.3.2.2). Catalysed by adenylosuccinate lyase: BPC006_I3486.
3. AMP <=> ADP. ATP + AMP <=> 2 ADP (R00127, EC 2.7.4.3). Catalysed by adenylate kinase: BPC006_I0915.
4. ADP <=> ATP. ATP + NDP <=> ADP + Nucleoside triphosphate (R00331, EC 2.7.4.6). Catalysed by nucleoside-diphosphate kinase: BPC006_I2275.

## Reaction sequence 5
1. ADP => dADP. dADP + Thioredoxin disulfide + H2O <=> Thioredoxin + ADP (R02017, EC 1.17.4.1). Catalysed by ribonucleoside-diphosphate reductase alpha chain: BPC006_II3030, BPC006_II0695, BPC006_I3562; ribonucleoside-diphosphate reductase beta chain: BPC006_I3561.
2. dADP <=> dATP. ATP + dADP <=> ADP + dATP (R01137, EC 2.7.4.6). Catalysed by nucleoside-diphosphate kinase: BPC006_I2275.
3. New starting compound: GDP => dGDP. dGDP + Thioredoxin disulfide + H2O <=> GDP + Thioredoxin (R02019, EC 1.17.4.1). Catalysed by ribonucleoside-diphosphate reductase alpha chain: BPC006_II3030, BPC006_II0695, BPC006_I3562; ribonucleoside-diphosphate reductase beta chain: BPC006_I3561.
4. dGDP <=> dGTP. ATP + dGDP <=> ADP + dGTP (R01857, EC 2.7.4.6). Catalysed by nucleoside-diphosphate kinase: BPC006_I2275.
5. New starting compound: CDP => dCDP. dCDP + Thioredoxin disulfide + H2O <=> Thioredoxin + CDP (R02024, EC 1.17.4.1). Catalysed by ribonucleoside-diphosphate reductase alpha chain: BPC006_II3030, BPC006_II0695, BPC006_I3562; ribonucleoside-diphosphate reductase beta chain: BPC006_I3561.
6. dCDP => dCTP. ATP + dCDP <=> ADP + dCTP (R02326, EC 2.7.4.6). Catalysed by nucleoside-diphosphate kinase: BPC006_I2275.
7. New starting compound: UDP => dUDP. dUDP + Thioredoxin disulfide + H2O <=> Thioredoxin + UDP (R02018, EC 1.17.4.1). Catalysed by ribonucleoside-diphosphate reductase alpha chain: BPC006_II3030, BPC006_II0695, BPC006_I3562; ribonucleoside-diphosphate reductase beta chain: BPC006_I3561.
8. dUDP => dUTP. ATP + dUDP <=> ADP + dUTP (R02331, EC 2.7.4.6). Catalysed by nucleoside-diphosphate kinase: BPC006_I2275.

## Reaction sequence 6
1. GMP => Guanosine. GMP + H2O <=> Guanosine + Orthophosphate (R01227, EC 3.1.3.5). Catalysed by 5'/3'-nucleotidase: BPC006_I2283.
2. Guanosine <=> Guanine. Guanosine + Orthophosphate <=> Guanine + alpha-D-Ribose 1-phosphate (R02147, EC 2.4.2.1). Catalysed by purine-nucleoside/S-methyl-5'-thioadenosine phosphorylase / adenosine deaminase: BPC006_I2249.
3. Guanine => Xanthine. Guanine + H2O <=> Xanthine + Ammonia (R01676, EC 3.5.4.3). Catalysed by guanine deaminase: BPC006_I3013.
4. Xanthine => Urate. Reaction R02103 (BPC006_I3241, BPC006_I3240), as in step 7 of reaction sequence 2.

## Reaction sequence 7 (genes listed for only part of it)
1. Xanthine => Urate. Reaction R02103 (BPC006_I3241, BPC006_I3240), as in step 7 of reaction sequence 2.
2. Urate => 5-Hydroxyisourate. Reaction R02106 or R09514. No gene is listed for this step.
3. 5-Hydroxyisourate => 5-Hydroxy-2-oxo-4-ureido-2,5-dihydro-1H-imidazole-5-carboxylate. 5-Hydroxyisourate + H2O <=> 5-Hydroxy-2-oxo-4-ureido-2,5-dihydro-1H-imidazole-5-carboxylate (R06601, EC 3.5.2.17). Catalysed by 5-hydroxyisourate hydrolase: BPC006_I2470.
4. 5-Hydroxy-2-oxo-4-ureido-2,5-dihydro-1H-imidazole-5-carboxylate => (S)-Allantoin. 5-Hydroxy-2-oxo-4-ureido-2,5-dihydro-1H-imidazole-5-carboxylate <=> (S)-Allantoin + CO2 (R06604, EC 4.1.1.97). Catalysed by 2-oxo-4-hydroxy-4-carboxy-5-ureidoimidazoline decarboxylase: BPC006_I2475.
5. (S)-Allantoin <=> Allantoate. (S)-Allantoin + H2O <=> Allantoate (R02425, EC 3.5.2.5). Catalysed by allantoinase: BPC006_I2088; allantoinase: BPC006_I2476.
6. Allantoate <=> Urea. Allantoate + H2O <=> (S)-Ureidoglycolate + Urea (R02422, EC 3.5.3.4). Catalysed by allantoicase: BPC006_I2474, BPC006_I3505.

## Further reactions
D-Ribose 5-phosphate => 5-Phospho-alpha-D-ribose 1-diphosphate. ATP + D-Ribose 5-phosphate <=> AMP + 5-Phospho-alpha-D-ribose 1-diphosphate (R01049, EC 2.7.6.1). Catalysed by ribose-phosphate pyrophosphokinase: BPC006_I0575.
1-(5'-Phosphoribosyl)-5-amino-4-imidazolecarboxamide <=> 5-Amino-4-imidazolecarboxyamide. 1-(5'-Phosphoribosyl)-5-amino-4-imidazolecarboxamide + Diphosphate <=> 5-Amino-4-imidazolecarboxyamide + 5-Phospho-alpha-D-ribose 1-diphosphate (R04378, EC 2.4.2.7). Catalysed by adenine phosphoribosyltransferase: BPC006_I0595.
AMP => Adenine. AMP + H2O <=> Adenine + D-Ribose 5-phosphate (R00182, EC 3.2.2.4). Catalysed by AMP nucleosidase: BPC006_II2382.
Adenine => Hypoxanthine. Adenine + H2O <=> Hypoxanthine + Ammonia (R01244, EC 3.5.4.2). Catalysed by adenine deaminase: BPC006_I3011.
Hypoxanthine => IMP. IMP + Diphosphate <=> Hypoxanthine + 5-Phospho-alpha-D-ribose 1-diphosphate (R01132, EC 2.4.2.8). Catalysed by hypoxanthine phosphoribosyltransferase: BPC006_I3568.
dAMP <=> dADP. ATP + dAMP <=> ADP + dADP (R01547, EC 2.7.4.3). Catalysed by adenylate kinase: BPC006_I0915.
dAMP <=> Deoxyadenosine. dAMP + H2O <=> Deoxyadenosine + Orthophosphate (R02088, EC 3.1.3.5). Catalysed by 5'/3'-nucleotidase: BPC006_I2283.
AMP <=> Adenine. AMP + Diphosphate <=> Adenine + 5-Phospho-alpha-D-ribose 1-diphosphate (R00190, EC 2.4.2.7). Catalysed by adenine phosphoribosyltransferase: BPC006_I0595.
Adenosine <=> AMP. ATP + Adenosine <=> ADP + AMP (R00185, EC 2.7.1.20). Catalysed by adenosine kinase: BPC006_I3557.
Adenosine <=> Adenine. Adenosine + Orthophosphate <=> Adenine + alpha-D-Ribose 1-phosphate (R01561, EC 2.4.2.1). Catalysed by purine-nucleoside/S-methyl-5'-thioadenosine phosphorylase / adenosine deaminase: BPC006_I2249.
Xanthine => Xanthosine 5'-phosphate. Xanthosine 5'-phosphate + Diphosphate <=> Xanthine + 5-Phospho-alpha-D-ribose 1-diphosphate (R02142, EC 2.4.2.8). Catalysed by hypoxanthine phosphoribosyltransferase: BPC006_I3568.
Xanthosine 5'-phosphate => Xanthosine. Xanthosine 5'-phosphate + H2O <=> Xanthosine + Orthophosphate (R02719, EC 3.1.3.5). Catalysed by 5'/3'-nucleotidase: BPC006_I2283.
(S)-Allantoin <=> (R)(-)-Allantoin (R03925, EC 5.1.99.3). Catalysed by allantoin racemase: BPC006_I2477.
(S)-Ureidoglycolate <=> Urea + Glyoxylate. (S)-Ureidoglycolate <=> Glyoxylate + Urea (R00776, EC 4.3.2.3). Catalysed by ureidoglycolate lyase: BPC006_I2473, BPC006_I3504; ureidoglycolate lyase: BPC006_II2831.
Urea => HCO3- + Ammonia. Urea + 2 H2O <=> HCO3- + 2 Ammonia (R13420, EC 3.5.1.5). Catalysed by urease subunit alpha: BPC006_I3156; urease subunit beta: BPC006_I3155; urease subunit gamma: BPC006_I3154.
Carbamoyl phosphate => HCO3- + Ammonia. ATP + Ammonia + HCO3- <=> ADP + Carbamoyl phosphate + H2O (R00150, EC 2.7.2.2). Catalysed by carbamate kinase: BPC006_I2036.
P1,P4-Bis(5'-adenosyl)tetraphosphate => ADP. P1,P4-Bis(5'-adenosyl)tetraphosphate + H2O <=> 2 ADP (R00125, EC 3.6.1.41). Catalysed by bis(5'-nucleosyl)-tetraphosphatase (symmetrical): BPC006_I3186.
ATP => 3',5'-Cyclic AMP. ATP <=> 3',5'-Cyclic AMP + Diphosphate (R00089, EC 4.6.1.1). Catalysed by adenylate cyclase: BPC006_I0745.
3',5'-Cyclic AMP => AMP. 3',5'-Cyclic AMP + H2O <=> AMP (R00191, EC 3.1.4.53). Catalysed by 3',5'-cyclic-AMP phosphodiesterase: BPC006_I1457.
ATP => dATP. ATP + Formate <=> dATP + CO2 + H2O (R11634, EC 1.1.98.6). Catalysed by ribonucleoside-triphosphate reductase (formate): BPC006_I2783.
Guanine => GMP. GMP + Diphosphate <=> Guanine + 5-Phospho-alpha-D-ribose 1-diphosphate (R01229, EC 2.4.2.8). Catalysed by hypoxanthine phosphoribosyltransferase: BPC006_I3568.
dGTP => dGMP. dGTP + H2O <=> dGMP + Diphosphate (R01855, EC 3.6.1.-). Catalysed by XTP/dITP diphosphohydrolase: BPC006_I3054.
dGMP <=> Deoxyguanosine. dGMP + H2O <=> Deoxyguanosine + Orthophosphate (R01968, EC 3.1.3.5). Catalysed by 5'/3'-nucleotidase: BPC006_I2283.
dGMP <=> dGDP. ATP + dGMP <=> ADP + dGDP (R02090, EC 2.7.4.8). Catalysed by guanylate kinase: BPC006_I3051.
N6-Succino-2-amino-2'-deoxyadenylate => dZMP. N6-Succino-2-amino-2'-deoxyadenylate <=> dZMP + Fumarate (R12851, EC 4.3.2.2). Catalysed by adenylosuccinate lyase: BPC006_I3486.
dZMP => dZDP. dZMP + ATP <=> dZDP + ADP (R12852, EC 2.7.4.8). Catalysed by guanylate kinase: BPC006_I3051.
dZDP => dZTP. dZDP + ATP <=> dZTP + ADP (R12853, EC 2.7.4.6). Catalysed by nucleoside-diphosphate kinase: BPC006_I2275.
dGTP => Deoxyguanosine. dGTP + H2O <=> Deoxyguanosine + Triphosphate (R01856, EC 3.1.5.1). Catalysed by dGTPase: BPC006_I3808.
GTP => Guanosine 3'-diphosphate 5'-triphosphate. ATP + GTP <=> AMP + Guanosine 3'-diphosphate 5'-triphosphate (R00429, EC 2.7.6.5). Catalysed by GTP pyrophosphokinase: BPC006_I1781; GTP diphosphokinase / guanosine-3',5'-bis(diphosphate) 3'-diphosphatase: BPC006_I3049.
Guanosine 3'-diphosphate 5'-triphosphate <=> Guanosine 3',5'-bis(diphosphate). Guanosine 3'-diphosphate 5'-triphosphate + H2O <=> Guanosine 3',5'-bis(diphosphate) + Orthophosphate (R03409, EC 3.6.1.11, 3.6.1.40). Catalysed by exopolyphosphatase / guanosine-5'-triphosphate,3'-diphosphate pyrophosphatase: BPC006_I1571.
Guanosine 3',5'-bis(diphosphate) <=> GDP. Guanosine 3',5'-bis(diphosphate) + H2O <=> GDP + Diphosphate (R00336, EC 3.1.7.2). Catalysed by GTP diphosphokinase / guanosine-3',5'-bis(diphosphate) 3'-diphosphatase: BPC006_I3049.
GTP => 3',5'-Cyclic GMP. GTP <=> 3',5'-Cyclic GMP + Diphosphate (R00434, EC 4.6.1.1). Catalysed by adenylate cyclase: BPC006_I0745.
GTP => dGTP. GTP + Formate <=> dGTP + CO2 + H2O (R11633, EC 1.1.98.6). Catalysed by ribonucleoside-triphosphate reductase (formate): BPC006_I2783.
IDP <=> ITP. ATP + IDP <=> ADP + ITP (R00722, EC 2.7.4.6). Catalysed by nucleoside-diphosphate kinase: BPC006_I2275.
ITP => IMP. ITP + H2O <=> IMP + Diphosphate (R00720, EC 3.6.1.66). Catalysed by XTP/dITP diphosphohydrolase: BPC006_I3054.
ADP-ribose => D-Ribose 5-phosphate. ADP-ribose + H2O <=> AMP + D-Ribose 5-phosphate (R01054, EC 3.6.1.13, 3.6.1.-). Catalysed by ADP-ribose diphosphatase: BPC006_I1358.
alpha-D-Ribose 1-phosphate <=> D-Ribose 5-phosphate (R01057, EC 5.4.2.2). Catalysed by phosphomannomutase / phosphoglucomutase: BPC006_I3163.
XTP => Xanthosine 5'-phosphate. XTP + H2O <=> Xanthosine 5'-phosphate + Diphosphate (R02720, EC 3.6.1.66). Catalysed by XTP/dITP diphosphohydrolase: BPC006_I3054.
dIDP <=> dITP. ATP + dIDP <=> ADP + dITP (R03530, EC 2.7.4.6). Catalysed by nucleoside-diphosphate kinase: BPC006_I2275.
dITP => 2'-Deoxyinosine 5'-phosphate. dITP + H2O <=> 2'-Deoxyinosine 5'-phosphate + Diphosphate (R03531, EC 3.6.1.66). Catalysed by XTP/dITP diphosphohydrolase: BPC006_I3054.
2',3'-Cyclic AMP => 3'-AMP. 2',3'-Cyclic AMP + H2O <=> 3'-AMP (R03537, EC 3.1.4.16). Catalysed by 2',3'-cyclic-nucleotide 2'-phosphodiesterase / 3'-nucleotidase: BPC006_I0434.
3'-AMP => Adenosine. 3'-AMP + H2O <=> Adenosine + Orthophosphate (R01562, EC 3.1.3.6). Catalysed by 2',3'-cyclic-nucleotide 2'-phosphodiesterase / 3'-nucleotidase: BPC006_I0434; 5'/3'-nucleotidase: BPC006_I2283.
2',3'-Cyclic GMP => Guanosine 3'-phosphate. 2',3'-Cyclic GMP + H2O <=> Guanosine 3'-phosphate (R05135, EC 3.1.4.16). Catalysed by 2',3'-cyclic-nucleotide 2'-phosphodiesterase / 3'-nucleotidase: BPC006_I0434.
Guanosine 3'-phosphate => Guanosine. Guanosine 3'-phosphate + H2O <=> Guanosine + Orthophosphate (R02148, EC 3.1.3.6). Catalysed by 2',3'-cyclic-nucleotide 2'-phosphodiesterase / 3'-nucleotidase: BPC006_I0434; 5'/3'-nucleotidase: BPC006_I2283.
Sulfate => Adenylyl sulfate. ATP + Sulfate <=> Diphosphate + Adenylyl sulfate (R00529, EC 2.7.7.4). Catalysed by sulfate adenylyltransferase subunit 1: BPC006_I1007; sulfate adenylyltransferase subunit 2: BPC006_I1006, BPC006_I2608.
Adenylyl sulfate => 3'-Phosphoadenylyl sulfate. ATP + Adenylyl sulfate <=> ADP + 3'-Phosphoadenylyl sulfate (R00509, EC 2.7.1.25). Catalysed by adenylylsulfate kinase: BPC006_I2101, BPC006_I2774, BPC006_II2581, BPC006_I2625.

## Compounds on the reference map, across all species
ATP; ADP; CO2; Ammonia; AMP; GDP; Glycine; DNA; GTP; RNA; Glyoxylate; 3'-Phosphoadenylyl sulfate; Adenosine 3',5'-bisphosphate; Sulfate; L-Glutamine; ITP; Urea; IDP; D-Ribose 5-phosphate; 5-Phospho-alpha-D-ribose 1-diphosphate; IMP; dATP; GMP; Adenine; Carbamoyl phosphate; dADP; Oxalate; Adenosine; Adenylyl sulfate; Guanine; Hypoxanthine; dGTP; HCO3-; Inosine; ADP-ribose; Deoxyguanosine; dAMP; dGDP; dGMP; Urate; Xanthine; Guanosine; Allantoate; Deoxyadenosine; 3',5'-Cyclic AMP; (S)-Ureidoglycolate; alpha-D-Ribose 1-phosphate; Xanthosine 5'-phosphate; XTP; Oxalureate; 3',5'-Cyclic GMP; Guanosine 3',5'-bis(diphosphate); P1,P4-Bis(5'-adenosyl)tetraphosphate; P1,P4-Bis(5'-guanosyl) tetraphosphate; dIDP; dITP; 3'-AMP; Oxamate; Xanthosine; (S)-Ureidoglycine; (R)(-)-Allantoin; (S)-Allantoin; 2',3'-Cyclic AMP; N-Formiminoglycine; 5-Phosphoribosylamine; Aminoimidazole ribotide; Adenosine tetraphosphate; Inosine 5'-tetraphosphate; N6-(1,2-Dicarboxyethyl)-AMP; 5'-Phosphoribosylglycinamide; 5-Amino-4-imidazolecarboxyamide; 5'-Phosphoribosyl-N-formylglycinamide; P1,P4-Bis(5'-xanthosyl) tetraphosphate; Guanosine 3'-diphosphate 5'-triphosphate; 2-(Formamido)-N1-(5'-phosphoribosyl)acetamidine; 1-(5'-Phosphoribosyl)-5-amino-4-imidazolecarboxamide; 1-(5'-Phosphoribosyl)-5-formamido-4-imidazolecarboxamide; 1-(5-Phospho-D-ribosyl)-5-amino-4-imidazolecarboxylate; 1-(5'-Phosphoribosyl)-5-amino-4-(N-succinocarboxamide)-imidazole; 5-Aminoimidazole; Deoxyinosine; Urate-3-ribonucleoside; 5-Ureido-4-imidazole carboxylate; 5-Amino-4-imidazole carboxylate; Acetyl adenylate; Guanosine 3'-phosphate; 2',3'-Cyclic GMP; Imidazolone; 2'-Deoxyinosine 5'-phosphate; P1,P3-Bis(5'-adenosyl) triphosphate; 5'-Benzoylphosphoadenosine; 5'-Butyrylphosphoinosine; 5-Hydroxyisourate; 5-Hydroxy-2-oxo-4-ureido-2,5-dihydro-1H-imidazole-5-carboxylate; 5-Carboxyamino-1-(5-phospho-D-ribosyl)imidazole; N6-Succino-2-amino-2'-deoxyadenylate; dZMP; dZDP; dZTP; 8-Hydroxyadenine; 2,8-Dihydroxyadenine

This pathway is Purine metabolism - Burkholderia pseudomallei BPC006.
KEGG pathway bpq00230
Class: Metabolism > Nucleotide metabolism

## Modules complete in this genome
De novo purine biosynthesis, PRPP + glutamine => IMP (M00048)
Adenine ribonucleotide biosynthesis, IMP => ADP,ATP (M00049)
Guanine ribonucleotide biosynthesis, IMP => GDP,GTP (M00050)
Deoxyribonucleotide biosynthesis, ADP/GDP/CDP/UDP => dATP/dGTP/dCTP/dUTP (M00053)
PRPP biosynthesis, ribose-5P => PRPP (M00005)
Guanine ribonucleotide degradation, GMP => Urate (M00959)
Adenine ribonucleotide degradation, AMP => Urate (M00958)

## Related pathways
Pentose phosphate pathway; Arginine biosynthesis; Alanine, aspartate and glutamate metabolism; Glycine, serine and threonine metabolism; Histidine metabolism; Glyoxylate and dicarboxylate metabolism; Thiamine metabolism; Riboflavin metabolism; Folate biosynthesis
